Cardiolipin Biosynthesis CL(20:4(5Z,8Z,11Z,14Z)/18:0/16:0/18:1(9Z)) (SMP0318837)

Organism: Mus musculus
Category: Metabolite Pathway / Metabolic

Description
Cardiolipin (CL) is an important component of the inner mitochondrial membrane where it constitutes about 20% of the total lipid composition. It is essential for the optimal function of numerous enzymes that are involved in mitochondrial energy metabolism (Wikipedia). Cardiolipin biosynthesis occurs mainly in the mitochondria, but there also exists an alternative synthesis route for CDP-diacylglycerol that takes place in the endoplasmic reticulum. This second route may supplement this pathway. All membrane-localized enzymes are coloured dark green in the image. First, dihydroxyacetone phosphate (or glycerone phosphate) from glycolysis is used by the cytosolic enzyme glycerol-3-phosphate dehydrogenase [NAD(+)] to synthesize sn-glycerol 3-phosphate. Second, the mitochondrial outer membrane enzyme glycerol-3-phosphate acyltransferase esterifies an acyl-group to the sn-1 position of sn-glycerol 3-phosphate to form 1-acyl-sn-glycerol 3-phosphate (lysophosphatidic acid or LPA). Third, the enzyme 1-acyl-sn-glycerol-3-phosphate acyltransferase converts LPA into phosphatidic acid (PA or 1,2-diacyl-sn-glycerol 3-phosphate) by esterifying an acyl-group to the sn-2 position of the glycerol backbone. PA is then transferred to the inner mitochondrial membrane to continue cardiolipin synthesis. Fourth, magnesium-dependent phosphatidate cytidylyltransferase catalyzes the conversion of PA into CDP-diacylglycerol. Fifth, CDP-diacylglycerol--glycerol-3-phosphate 3-phosphatidyltransferase synthesizes phosphatidylglycerophosphate (PGP). Sixth, phosphatidylglycerophosphatase and protein-tyrosine phosphatase dephosphorylates PGP to form phosphatidylglycerol (PG). Last, cardiolipin synthase catalyzes the synthesis of cardiolipin by transferring a phosphatidyl group from a second CDP-diacylglycerol to PG. It requires a divalent metal cation cofactor.

Reactions among these elements
1. Dihydroxyacetone phosphate + NADH => Glycerol 3-phosphate + NAD; enzyme: Glycerol-3-phosphate dehydrogenase [NAD(+)], cytoplasmic (Gpd1)
2. Arachidonyl-CoA + Glycerol 3-phosphate => Coenzyme A + LysoPA(20:4(5Z,8Z,11Z,14Z)/0:0); enzyme: Glycerol-3-phosphate acyltransferase (Gpam)
3. LysoPA(20:4(5Z,8Z,11Z,14Z)/0:0) + Stearoyl-CoA => PA(20:4(5Z,8Z,11Z,14Z)/18:0) + Coenzyme A; enzyme: 1-Acyl-sn-glycerol-3-phosphate acyltransferase epsilon (Agpat5)
4. Cytidine triphosphate + PA(20:4(5Z,8Z,11Z,14Z)/18:0) => Pyrophosphate + CDP-DG(20:4(5Z,8Z,11Z,14Z)/18:0); enzyme: Phosphatidate cytidylyltransferase 2 (Cds2)
5. CDP-DG(20:4(5Z,8Z,11Z,14Z)/18:0) + Glycerol 3-phosphate => PGP(20:4(5Z,8Z,11Z,14Z)/18:0) + Cytidine monophosphate; enzyme: CDP-diacylglycerol--glycerol-3-phosphate 3-phosphatidyltransferase, mitochondrial (Pgs1)

Proteins
Glycerol-3-phosphate dehydrogenase [NAD(+)], cytoplasmic (Gpd1, P13707); Glycerol-3-phosphate dehydrogenase [NAD(+)], cytoplasmic (Gpd1, Q5DTS5); 1-Acyl-sn-glycerol-3-phosphate acyltransferase epsilon (Agpat5, Q9D1E8); 1-acyl-sn-glycerol-3-phosphate acyltransferase epsilon (Agpat5, Q8CGN6); Phosphatidate cytidylyltransferase 2 (Cds2, Q99L43); Phosphatidate cytidylyltransferase 2 (Cds2, Q6NSU1); CDP-diacylglycerol--glycerol-3-phosphate 3-phosphatidyltransferase, mitochondrial (Pgs1, Q8BHF7); CDP-diacylglycerol--glycerol-3-phosphate 3-phosphatidyltransferase, mitochondrial (Pgs1, Q8R4R7); Phosphatidylglycerophosphatase and protein-tyrosine phosphatase 1 (Ptpmt1, Q66GT5); Phosphatidylglycerophosphatase and protein-tyrosine phosphatase 1 (Ptpmt1, Q9D622); Glycerol-3-phosphate acyltransferase; Cardiolipin synthase

Genes in the diagram
Gpam, Crls1

Metabolites
Arachidonyl-CoA; CDP-DG(16:0/18:1(9Z)); CDP-DG(20:4(5Z,8Z,11Z,14Z)/18:0); Coenzyme A; Cytidine monophosphate; Cytidine triphosphate; Dihydroxyacetone phosphate; Glycerol 3-phosphate; Hydrogen Ion; LysoPA(20:4(5Z,8Z,11Z,14Z)/0:0); NAD; NADH; PA(20:4(5Z,8Z,11Z,14Z)/18:0); PG(16:0/16:0); PGP(20:4(5Z,8Z,11Z,14Z)/18:0); Phosphate; Pyrophosphate; Stearoyl-CoA; Water

References
PMID 3027100, PMID 3755721, PMID 3015943, PMID 1721057, PMID 16682971, PMID 16141072